filtered-Reactions.tbl (DriesClose/Validation-PaRMMoSaHN): pyruvate fermentation to (R)-acetoin II
Organism: an organism or community that the file does not name
7 reactions and 3 genes.

1. pyruvate:pyruvate acetaldehydetransferase (decarboxylating) (rxn00003_c0), EC 2.2.1.6, 4.1.3.18
   H+ + 2 Pyruvate -> CO2 + ALCTT  (cytosol)
   Genes: HFBJIN_01280 or HFBJIN_13655 or HFBJIN_14845
   KEGG R00006; MetaNetX MNXR106335

2. 2-Acetolactate pyruvate-lyase (carboxylating) (rxn02185_c0), EC 2.2.1.6, 4.1.3.18
   ALCTT + TPP <-> Pyruvate + 2-Hydroxyethyl-ThPP  (cytosol)
   Genes: HFBJIN_01280 or HFBJIN_13655 or HFBJIN_14845
   KEGG R03050; MetaNetX MNXR107912

3. pyruvate:thiamin diphosphate acetaldehydetransferase (decarboxylating) (rxn00011_c0), EC 2.2.1.6, 4.1.3.18
   H+ + Pyruvate + TPP -> CO2 + 2-Hydroxyethyl-ThPP  (cytosol)
   Genes: HFBJIN_01280 or HFBJIN_13655 or HFBJIN_14845
   KEGG R00014; MetaNetX MNXR102428

4. (S)-2-Aceto-2-hydroxybutanoate pyruvate-lyase (carboxylating) (rxn03194_c0), EC 2.2.1.6, 4.1.3.18
   2-Hydroxyethyl-ThPP + 2-Oxobutyrate <-> TPP + 2-Aceto-2-hydroxybutanoate  (cytosol)
   Genes: HFBJIN_01280 or HFBJIN_13655 or HFBJIN_14845

5. (S)-2-Acetolactate pyruvate-lyase (carboxylating) (rxn15491_c0), EC 2.2.1.6, 4.1.3.18
   TPP + (2S)-2-hydroxy-2-methyl-3-oxobutanoate <-> Pyruvate + 2-Hydroxyethyl-ThPP  (cytosol)
   Genes: HFBJIN_01280 or HFBJIN_13655 or HFBJIN_14845

6. pyruvate:2-oxobutanoate acetaldehydetransferase (decarboxylating) (rxn08043_c0), EC 2.2.1.6, 4.1.3.18
   H+ + Pyruvate + 2-Oxobutyrate -> CO2 + 2-Aceto-2-hydroxybutanoate  (cytosol)
   Genes: HFBJIN_01280 or HFBJIN_13655 or HFBJIN_14845

7. pyruvate:pyruvate acetaldehydetransferase (decarboxylating) (rxn15021_c0), EC 2.2.1.6, 4.1.3.18
   H+ + 2 Pyruvate -> CO2 + (2S)-2-hydroxy-2-methyl-3-oxobutanoate  (cytosol)
   Genes: HFBJIN_01280 or HFBJIN_13655 or HFBJIN_14845

Genes: HFBJIN_01280, HFBJIN_13655, HFBJIN_14845